One subsystem of Andres (Talon-Jost/SynCom), a genome-scale metabolic model of an organism or community that the file does not name: 17 reactions and 6 genes.

1. D-Glucono-1,5-lactone lactonohydrolase, EC 3.1.1.17
   H2O + Gluconolactone → H+ + GLCN  (cytosol)

2. D-gluconate hydro-lyase (2-dehydro-3-deoxy-D-gluconate-forming), EC 4.2.1.140, 4.2.1.39
   GLCN → H2O + 2-keto-3-deoxygluconate  (cytosol)
   Genes: gnl_DSMZ_unitig_0_quiver_consensus_6640041_6641873

3. L-Arabinono-1,5-lactone lactonohydrolase, EC 3.1.1.17
   H2O + L-Arabinono-1,5-lactone → H+ + L-Arabinonate  (cytosol)

4. L-Gulono-1,4-lactone lactonohydrolase, EC 3.1.1.17
   H2O + L-Gulonolactone ⇌ H+ + Gulonate  (cytosol)

5. epsilon-Caprolactone lactonohydrolase, EC 3.1.1.17
   H2O + 2-Oxepanone → H+ + 6-Hydroxyhexanoate  (cytosol)

6. 3-Phospho-D-erythronate hydro-lyase, EC 4.2.1.11
   3-Phospho-D-erythronate ⇌ H2O + Phosphoenol-4-deoxy-3-tetrulosonate  (cytosol)
   Genes: gnl_DSMZ_unitig_0_quiver_consensus_1349908_1351194

7. L-Dehydroascorbate lactonohydrolase, EC 3.1.1.17
   H2O + Dehydroascorbate → 2,3-Dioxo-L-gulonate  (cytosol)

8. ATP:(R)-glycerate 2-phosphotransferase, EC 2.7.1.31
   ATP + Glycerate → H+ + ADP + 2-Phospho-D-glycerate  (cytosol)
   Genes: gnl_DSMZ_unitig_0_quiver_consensus_1863916_1862669 or gnl_DSMZ_unitig_0_quiver_consensus_3936445_3935327

9. 2-phospho-D-glycerate hydro-lyase (phosphoenolpyruvate-forming), EC 4.2.1.11
   2-Phospho-D-glycerate ⇌ H2O + Phosphoenolpyruvate  (cytosol)
   Genes: gnl_DSMZ_unitig_0_quiver_consensus_1349908_1351194

10. ATP:pyruvate 2-O-phosphotransferase, EC 2.7.1.40
   H+ + ADP + Phosphoenolpyruvate → Pyruvate + ATP  (cytosol)
   Genes: gnl_DSMZ_unitig_0_quiver_consensus_1862643_1861252 or gnl_DSMZ_unitig_0_quiver_consensus_5559125_5560558

11. GTP:pyruvate 2-O-phosphotransferase, EC 2.7.1.40
   H+ + Phosphoenolpyruvate + GDP → Pyruvate + GTP  (cytosol)
   Genes: gnl_DSMZ_unitig_0_quiver_consensus_1862643_1861252 or gnl_DSMZ_unitig_0_quiver_consensus_5559125_5560558

12. CTP:pyruvate 2-O-phosphotransferase, EC 2.7.1.40
   H+ + Phosphoenolpyruvate + CDP → Pyruvate + CTP  (cytosol)
   Genes: gnl_DSMZ_unitig_0_quiver_consensus_1862643_1861252 or gnl_DSMZ_unitig_0_quiver_consensus_5559125_5560558

13. UTP:pyruvate 2-O-phosphotransferase, EC 2.7.1.40
   H+ + UDP + Phosphoenolpyruvate → Pyruvate + UTP  (cytosol)
   Genes: gnl_DSMZ_unitig_0_quiver_consensus_1862643_1861252 or gnl_DSMZ_unitig_0_quiver_consensus_5559125_5560558

14. ITP:pyruvate 2-O-phosphotransferase, EC 2.7.1.40
   H+ + Phosphoenolpyruvate + IDP → Pyruvate + ITP  (cytosol)
   Genes: gnl_DSMZ_unitig_0_quiver_consensus_1862643_1861252 or gnl_DSMZ_unitig_0_quiver_consensus_5559125_5560558

15. dATP:pyruvate 2-O-phosphotransferase, EC 2.7.1.40
   H+ + Phosphoenolpyruvate + dADP → Pyruvate + dATP  (cytosol)
   Genes: gnl_DSMZ_unitig_0_quiver_consensus_1862643_1861252 or gnl_DSMZ_unitig_0_quiver_consensus_5559125_5560558

16. dGTP:pyruvate 2-O-phosphotransferase, EC 2.7.1.40
   H+ + Phosphoenolpyruvate + dGDP → Pyruvate + dGTP  (cytosol)
   Genes: gnl_DSMZ_unitig_0_quiver_consensus_1862643_1861252 or gnl_DSMZ_unitig_0_quiver_consensus_5559125_5560558

17. NTP:pyruvate O2-phosphotransferase, EC 2.7.1.40
   H+ + Phosphoenolpyruvate + NDP → Pyruvate + NTP  (cytosol)
   Genes: gnl_DSMZ_unitig_0_quiver_consensus_1862643_1861252 or gnl_DSMZ_unitig_0_quiver_consensus_5559125_5560558

Genes: gnl_DSMZ_unitig_0_quiver_consensus_1862643_1861252, gnl_DSMZ_unitig_0_quiver_consensus_5559125_5560558, gnl_DSMZ_unitig_0_quiver_consensus_1349908_1351194, gnl_DSMZ_unitig_0_quiver_consensus_6640041_6641873, gnl_DSMZ_unitig_0_quiver_consensus_1863916_1862669, gnl_DSMZ_unitig_0_quiver_consensus_3936445_3935327

Subsystem: Entner-Doudoroff pathway II (non-phosphorylative)